Lysophosphatidylcholine acyltransferase 1 (gene LPCAT1, UniProt Q8NF37, HMDBP07289, locus 5p15.33); also called 1-acylglycerophosphocholine O-acyltransferase, 1-alkylglycerophosphocholine O-acetyltransferase, Acetyl-CoA:lyso-PAF acetyltransferase, Acetyl-CoA:lyso-platelet-activating factor acetyltransferase, Acyltransferase-like 2, LPC acyltransferase 1, LPCAT-1, Lyso-PAF acetyltransferase, LysoPAFAT, LysoPC acyltransferase 1, Phosphonoformate immuno-associated protein 3 (part 2 of 10)

Organism: Homo sapiens

Associated metabolites:
PC(22:1(13Z)/P-16:0); PC(22:1(13Z)/P-18:0); PC(22:1(13Z)/P-18:1(11Z)); PC(22:1(13Z)/P-18:1(9Z)); PC(22:2(13Z,16Z)/14:0); PC(22:2(13Z,16Z)/14:1(9Z)); PC(22:2(13Z,16Z)/15:0); PC(22:2(13Z,16Z)/16:0); PC(22:2(13Z,16Z)/16:1(9Z)); PC(22:2(13Z,16Z)/18:0); PC(22:2(13Z,16Z)/18:1(11Z)); PC(22:2(13Z,16Z)/18:1(9Z)); PC(22:2(13Z,16Z)/18:2(9Z,12Z)); PC(22:2(13Z,16Z)/18:3(6Z,9Z,12Z)); PC(22:2(13Z,16Z)/18:3(9Z,12Z,15Z)); PC(22:2(13Z,16Z)/18:4(6Z,9Z,12Z,15Z)); PC(22:2(13Z,16Z)/20:0); PC(22:2(13Z,16Z)/20:1(11Z)); PC(22:2(13Z,16Z)/20:2(11Z,14Z)); PC(22:2(13Z,16Z)/20:3(5Z,8Z,11Z)); PC(22:2(13Z,16Z)/20:3(8Z,11Z,14Z)); PC(22:2(13Z,16Z)/20:4(5Z,8Z,11Z,14Z)); PC(22:2(13Z,16Z)/20:4(8Z,11Z,14Z,17Z)); PC(22:2(13Z,16Z)/20:5(5Z,8Z,11Z,14Z,17Z)); PC(22:2(13Z,16Z)/22:0); PC(22:2(13Z,16Z)/22:1(13Z)); PC(22:2(13Z,16Z)/22:2(13Z,16Z)); PC(22:2(13Z,16Z)/22:4(7Z,10Z,13Z,16Z)); PC(22:2(13Z,16Z)/22:5(4Z,7Z,10Z,13Z,16Z)); PC(22:2(13Z,16Z)/22:5(7Z,10Z,13Z,16Z,19Z)); PC(22:2(13Z,16Z)/22:6(4Z,7Z,10Z,13Z,16Z,19Z)); PC(22:2(13Z,16Z)/24:0); PC(22:2(13Z,16Z)/24:1(15Z)); PC(22:2(13Z,16Z)/P-16:0); PC(22:2(13Z,16Z)/P-18:0); PC(22:2(13Z,16Z)/P-18:1(11Z)); PC(22:2(13Z,16Z)/P-18:1(9Z)); PC(22:4(7Z,10Z,13Z,16Z)/14:0); PC(22:4(7Z,10Z,13Z,16Z)/14:1(9Z)); PC(22:4(7Z,10Z,13Z,16Z)/15:0); PC(22:4(7Z,10Z,13Z,16Z)/16:0); PC(22:4(7Z,10Z,13Z,16Z)/16:1(9Z)); PC(22:4(7Z,10Z,13Z,16Z)/18:0); PC(22:4(7Z,10Z,13Z,16Z)/18:1(11Z)); PC(22:4(7Z,10Z,13Z,16Z)/18:1(9Z)); PC(22:4(7Z,10Z,13Z,16Z)/18:2(9Z,12Z)); PC(22:4(7Z,10Z,13Z,16Z)/18:3(6Z,9Z,12Z)); PC(22:4(7Z,10Z,13Z,16Z)/18:3(9Z,12Z,15Z)); PC(22:4(7Z,10Z,13Z,16Z)/18:4(6Z,9Z,12Z,15Z)); PC(22:4(7Z,10Z,13Z,16Z)/20:0); PC(22:4(7Z,10Z,13Z,16Z)/20:1(11Z)); PC(22:4(7Z,10Z,13Z,16Z)/20:2(11Z,14Z)); PC(22:4(7Z,10Z,13Z,16Z)/20:3(5Z,8Z,11Z)); PC(22:4(7Z,10Z,13Z,16Z)/20:3(8Z,11Z,14Z)); PC(22:4(7Z,10Z,13Z,16Z)/20:4(5Z,8Z,11Z,14Z)); PC(22:4(7Z,10Z,13Z,16Z)/20:4(8Z,11Z,14Z,17Z)); PC(22:4(7Z,10Z,13Z,16Z)/20:5(5Z,8Z,11Z,14Z,17Z)); PC(22:4(7Z,10Z,13Z,16Z)/22:0); PC(22:4(7Z,10Z,13Z,16Z)/22:1(13Z)); PC(22:4(7Z,10Z,13Z,16Z)/22:2(13Z,16Z)); PC(22:4(7Z,10Z,13Z,16Z)/22:4(7Z,10Z,13Z,16Z)); PC(22:4(7Z,10Z,13Z,16Z)/22:5(4Z,7Z,10Z,13Z,16Z)); PC(22:4(7Z,10Z,13Z,16Z)/22:5(7Z,10Z,13Z,16Z,19Z)); PC(22:4(7Z,10Z,13Z,16Z)/22:6(4Z,7Z,10Z,13Z,16Z,19Z)); PC(22:4(7Z,10Z,13Z,16Z)/24:0); PC(22:4(7Z,10Z,13Z,16Z)/24:1(15Z)); PC(22:4(7Z,10Z,13Z,16Z)/P-16:0); PC(22:4(7Z,10Z,13Z,16Z)/P-18:0); PC(22:4(7Z,10Z,13Z,16Z)/P-18:1(11Z)); PC(22:4(7Z,10Z,13Z,16Z)/P-18:1(9Z)); PC(22:5(4Z,7Z,10Z,13Z,16Z)/14:0); PC(22:5(4Z,7Z,10Z,13Z,16Z)/14:1(9Z)); PC(22:5(4Z,7Z,10Z,13Z,16Z)/15:0); PC(22:5(4Z,7Z,10Z,13Z,16Z)/16:0); PC(22:5(4Z,7Z,10Z,13Z,16Z)/16:1(9Z)); PC(22:5(4Z,7Z,10Z,13Z,16Z)/18:0); PC(22:5(4Z,7Z,10Z,13Z,16Z)/18:1(11Z)); PC(22:5(4Z,7Z,10Z,13Z,16Z)/18:1(9Z)); PC(22:5(4Z,7Z,10Z,13Z,16Z)/18:2(9Z,12Z)); PC(22:5(4Z,7Z,10Z,13Z,16Z)/18:3(6Z,9Z,12Z)); PC(22:5(4Z,7Z,10Z,13Z,16Z)/18:3(9Z,12Z,15Z)); PC(22:5(4Z,7Z,10Z,13Z,16Z)/18:4(6Z,9Z,12Z,15Z)); PC(22:5(4Z,7Z,10Z,13Z,16Z)/20:0); PC(22:5(4Z,7Z,10Z,13Z,16Z)/20:1(11Z)); PC(22:5(4Z,7Z,10Z,13Z,16Z)/20:2(11Z,14Z)); PC(22:5(4Z,7Z,10Z,13Z,16Z)/20:3(5Z,8Z,11Z)); PC(22:5(4Z,7Z,10Z,13Z,16Z)/20:3(8Z,11Z,14Z)); PC(22:5(4Z,7Z,10Z,13Z,16Z)/20:4(5Z,8Z,11Z,14Z)); PC(22:5(4Z,7Z,10Z,13Z,16Z)/20:4(8Z,11Z,14Z,17Z)); PC(22:5(4Z,7Z,10Z,13Z,16Z)/20:5(5Z,8Z,11Z,14Z,17Z)); PC(22:5(4Z,7Z,10Z,13Z,16Z)/22:0); PC(22:5(4Z,7Z,10Z,13Z,16Z)/22:1(13Z)); PC(22:5(4Z,7Z,10Z,13Z,16Z)/22:2(13Z,16Z)); PC(22:5(4Z,7Z,10Z,13Z,16Z)/22:4(7Z,10Z,13Z,16Z)); PC(22:5(4Z,7Z,10Z,13Z,16Z)/22:5(4Z,7Z,10Z,13Z,16Z)); PC(22:5(4Z,7Z,10Z,13Z,16Z)/22:5(7Z,10Z,13Z,16Z,19Z)); PC(22:5(4Z,7Z,10Z,13Z,16Z)/22:6(4Z,7Z,10Z,13Z,16Z,19Z)); PC(22:5(4Z,7Z,10Z,13Z,16Z)/24:0); PC(22:5(4Z,7Z,10Z,13Z,16Z)/24:1(15Z)); PC(22:5(4Z,7Z,10Z,13Z,16Z)/P-16:0); PC(22:5(4Z,7Z,10Z,13Z,16Z)/P-18:0); PC(22:5(4Z,7Z,10Z,13Z,16Z)/P-18:1(11Z)); PC(22:5(4Z,7Z,10Z,13Z,16Z)/P-18:1(9Z)); PC(22:5(7Z,10Z,13Z,16Z,19Z)/14:0); PC(22:5(7Z,10Z,13Z,16Z,19Z)/14:1(9Z)); PC(22:5(7Z,10Z,13Z,16Z,19Z)/15:0); PC(22:5(7Z,10Z,13Z,16Z,19Z)/16:0); PC(22:5(7Z,10Z,13Z,16Z,19Z)/16:1(9Z)); PC(22:5(7Z,10Z,13Z,16Z,19Z)/18:0); PC(22:5(7Z,10Z,13Z,16Z,19Z)/18:1(11Z)); PC(22:5(7Z,10Z,13Z,16Z,19Z)/18:1(9Z)); PC(22:5(7Z,10Z,13Z,16Z,19Z)/18:2(9Z,12Z)); PC(22:5(7Z,10Z,13Z,16Z,19Z)/18:3(6Z,9Z,12Z)); PC(22:5(7Z,10Z,13Z,16Z,19Z)/18:3(9Z,12Z,15Z)); PC(22:5(7Z,10Z,13Z,16Z,19Z)/18:4(6Z,9Z,12Z,15Z)); PC(22:5(7Z,10Z,13Z,16Z,19Z)/20:0); PC(22:5(7Z,10Z,13Z,16Z,19Z)/20:1(11Z)); PC(22:5(7Z,10Z,13Z,16Z,19Z)/20:2(11Z,14Z)); PC(22:5(7Z,10Z,13Z,16Z,19Z)/20:3(5Z,8Z,11Z)); PC(22:5(7Z,10Z,13Z,16Z,19Z)/20:3(8Z,11Z,14Z)); PC(22:5(7Z,10Z,13Z,16Z,19Z)/20:4(5Z,8Z,11Z,14Z)); PC(22:5(7Z,10Z,13Z,16Z,19Z)/20:4(8Z,11Z,14Z,17Z)); PC(22:5(7Z,10Z,13Z,16Z,19Z)/20:5(5Z,8Z,11Z,14Z,17Z)); PC(22:5(7Z,10Z,13Z,16Z,19Z)/22:0); PC(22:5(7Z,10Z,13Z,16Z,19Z)/22:1(13Z)); PC(22:5(7Z,10Z,13Z,16Z,19Z)/22:2(13Z,16Z)); PC(22:5(7Z,10Z,13Z,16Z,19Z)/22:4(7Z,10Z,13Z,16Z)); PC(22:5(7Z,10Z,13Z,16Z,19Z)/22:5(4Z,7Z,10Z,13Z,16Z)); PC(22:5(7Z,10Z,13Z,16Z,19Z)/22:5(7Z,10Z,13Z,16Z,19Z)); PC(22:5(7Z,10Z,13Z,16Z,19Z)/22:6(4Z,7Z,10Z,13Z,16Z,19Z)); PC(22:5(7Z,10Z,13Z,16Z,19Z)/24:0); PC(22:5(7Z,10Z,13Z,16Z,19Z)/24:1(15Z)); PC(22:5(7Z,10Z,13Z,16Z,19Z)/P-16:0); PC(22:5(7Z,10Z,13Z,16Z,19Z)/P-18:0); PC(22:5(7Z,10Z,13Z,16Z,19Z)/P-18:1(11Z)); PC(22:5(7Z,10Z,13Z,16Z,19Z)/P-18:1(9Z)); PC(22:6(4Z,7Z,10Z,13Z,16Z,19Z)/14:0); PC(22:6(4Z,7Z,10Z,13Z,16Z,19Z)/14:1(9Z)); PC(22:6(4Z,7Z,10Z,13Z,16Z,19Z)/15:0); PC(22:6(4Z,7Z,10Z,13Z,16Z,19Z)/16:0); PC(22:6(4Z,7Z,10Z,13Z,16Z,19Z)/16:1(9Z)); PC(22:6(4Z,7Z,10Z,13Z,16Z,19Z)/18:0); PC(22:6(4Z,7Z,10Z,13Z,16Z,19Z)/18:1(11Z)); PC(22:6(4Z,7Z,10Z,13Z,16Z,19Z)/18:1(9Z)); PC(22:6(4Z,7Z,10Z,13Z,16Z,19Z)/18:2(9Z,12Z)); PC(22:6(4Z,7Z,10Z,13Z,16Z,19Z)/18:3(6Z,9Z,12Z)); PC(22:6(4Z,7Z,10Z,13Z,16Z,19Z)/18:3(9Z,12Z,15Z)); PC(22:6(4Z,7Z,10Z,13Z,16Z,19Z)/18:4(6Z,9Z,12Z,15Z)); PC(22:6(4Z,7Z,10Z,13Z,16Z,19Z)/20:0); PC(22:6(4Z,7Z,10Z,13Z,16Z,19Z)/20:1(11Z)); PC(22:6(4Z,7Z,10Z,13Z,16Z,19Z)/20:2(11Z,14Z)); PC(22:6(4Z,7Z,10Z,13Z,16Z,19Z)/20:3(5Z,8Z,11Z)); PC(22:6(4Z,7Z,10Z,13Z,16Z,19Z)/20:3(8Z,11Z,14Z)); PC(22:6(4Z,7Z,10Z,13Z,16Z,19Z)/20:4(5Z,8Z,11Z,14Z)); PC(22:6(4Z,7Z,10Z,13Z,16Z,19Z)/20:4(8Z,11Z,14Z,17Z)); PC(22:6(4Z,7Z,10Z,13Z,16Z,19Z)/20:5(5Z,8Z,11Z,14Z,17Z)); PC(22:6(4Z,7Z,10Z,13Z,16Z,19Z)/22:0); PC(22:6(4Z,7Z,10Z,13Z,16Z,19Z)/22:1(13Z)); PC(22:6(4Z,7Z,10Z,13Z,16Z,19Z)/22:2(13Z,16Z)); PC(22:6(4Z,7Z,10Z,13Z,16Z,19Z)/22:4(7Z,10Z,13Z,16Z)); PC(22:6(4Z,7Z,10Z,13Z,16Z,19Z)/22:5(4Z,7Z,10Z,13Z,16Z)); PC(22:6(4Z,7Z,10Z,13Z,16Z,19Z)/22:5(7Z,10Z,13Z,16Z,19Z)); PC(22:6(4Z,7Z,10Z,13Z,16Z,19Z)/22:6(4Z,7Z,10Z,13Z,16Z,19Z)); PC(22:6(4Z,7Z,10Z,13Z,16Z,19Z)/24:0); PC(22:6(4Z,7Z,10Z,13Z,16Z,19Z)/24:1(15Z)); PC(22:6(4Z,7Z,10Z,13Z,16Z,19Z)/P-16:0); PC(22:6(4Z,7Z,10Z,13Z,16Z,19Z)/P-18:0); PC(22:6(4Z,7Z,10Z,13Z,16Z,19Z)/P-18:1(11Z)); PC(22:6(4Z,7Z,10Z,13Z,16Z,19Z)/P-18:1(9Z)); PC(24:0/14:0); PC(24:0/14:1(9Z)); PC(24:0/15:0); PC(24:0/16:0); PC(24:0/16:1(9Z)); PC(24:0/18:0); PC(24:0/18:1(11Z)); PC(24:0/18:1(9Z)); PC(24:0/18:2(9Z,12Z)); PC(24:0/18:3(6Z,9Z,12Z)); PC(24:0/18:3(9Z,12Z,15Z)); PC(24:0/18:4(6Z,9Z,12Z,15Z)); PC(24:0/20:0); PC(24:0/20:1(11Z)); PC(24:0/20:2(11Z,14Z)); PC(24:0/20:3(5Z,8Z,11Z)); PC(24:0/20:3(8Z,11Z,14Z)); PC(24:0/20:4(5Z,8Z,11Z,14Z)); PC(24:0/20:4(8Z,11Z,14Z,17Z)); PC(24:0/20:5(5Z,8Z,11Z,14Z,17Z)); PC(24:0/22:0); PC(24:0/22:1(13Z)); PC(24:0/22:2(13Z,16Z)); PC(24:0/22:4(7Z,10Z,13Z,16Z)); PC(24:0/22:5(4Z,7Z,10Z,13Z,16Z)); PC(24:0/22:5(7Z,10Z,13Z,16Z,19Z)); PC(24:0/22:6(4Z,7Z,10Z,13Z,16Z,19Z)); PC(24:0/24:0); PC(24:0/24:1(15Z)); PC(24:0/P-16:0); PC(24:0/P-18:0); PC(24:0/P-18:1(11Z)); PC(24:0/P-18:1(9Z)); PC(24:1(15Z)/14:0); PC(24:1(15Z)/14:1(9Z)); PC(24:1(15Z)/15:0); PC(24:1(15Z)/16:0); PC(24:1(15Z)/16:1(9Z)); PC(24:1(15Z)/18:0); PC(24:1(15Z)/18:1(11Z)); PC(24:1(15Z)/18:1(9Z)); PC(24:1(15Z)/18:2(9Z,12Z)); PC(24:1(15Z)/18:3(6Z,9Z,12Z)); PC(24:1(15Z)/18:3(9Z,12Z,15Z)); PC(24:1(15Z)/18:4(6Z,9Z,12Z,15Z)); PC(24:1(15Z)/20:0); PC(24:1(15Z)/20:1(11Z)); PC(24:1(15Z)/20:2(11Z,14Z)); PC(24:1(15Z)/20:3(5Z,8Z,11Z)); PC(24:1(15Z)/20:3(8Z,11Z,14Z)); PC(24:1(15Z)/20:4(5Z,8Z,11Z,14Z)); PC(24:1(15Z)/20:4(8Z,11Z,14Z,17Z)); PC(24:1(15Z)/20:5(5Z,8Z,11Z,14Z,17Z)); PC(24:1(15Z)/22:0); PC(24:1(15Z)/22:1(13Z)); PC(24:1(15Z)/22:2(13Z,16Z)); PC(24:1(15Z)/22:4(7Z,10Z,13Z,16Z)); PC(24:1(15Z)/22:5(4Z,7Z,10Z,13Z,16Z)); PC(24:1(15Z)/22:5(7Z,10Z,13Z,16Z,19Z)); PC(24:1(15Z)/22:6(4Z,7Z,10Z,13Z,16Z,19Z)); PC(24:1(15Z)/24:0); PC(24:1(15Z)/24:1(15Z)); PC(24:1(15Z)/P-16:0); PC(24:1(15Z)/P-18:0); PC(24:1(15Z)/P-18:1(11Z)); PC(24:1(15Z)/P-18:1(9Z)); LysoPC(18:1(9Z)/0:0); LysoPC(10:0/0:0); LysoPC(14:0/0:0); LysoPC(14:1(9Z)/0:0); LysoPC(15:0/0:0); LysoPC(16:0/0:0); LysoPC(16:1(9Z)/0:0); LysoPC(18:0/0:0); LysoPC(18:1(11Z)/0:0); LysoPC(18:2(9Z,12Z)/0:0); LysoPC(18:3(6Z,9Z,12Z)/0:0); LysoPC(18:3(9Z,12Z,15Z)/0:0); LysoPC(18:4(6Z,9Z,12Z,15Z)/0:0); LysoPC(20:0/0:0); LysoPC(20:1(11Z)/0:0); LysoPC(20:2(11Z,14Z)/0:0); LysoPC(20:3(5Z,8Z,11Z)/0:0); LysoPC(20:3(8Z,11Z,14Z)/0:0); LysoPC(20:4(5Z,8Z,11Z,14Z)/0:0); LysoPC(20:4(8Z,11Z,14Z,17Z)/0:0); LysoPC(20:5(5Z,8Z,11Z,14Z,17Z)/0:0); LysoPC(22:0/0:0); LysoPC(22:1(13Z)/0:0); LysoPC(22:2(13Z,16Z)/0:0); LysoPC(22:4(7Z,10Z,13Z,16Z)/0:0); LysoPC(22:5(4Z,7Z,10Z,13Z,16Z)/0:0); LysoPC(22:5(7Z,10Z,13Z,16Z,19Z)/0:0); LysoPC(22:6(4Z,7Z,10Z,13Z,16Z,19Z)/0:0); LysoPC(24:0/0:0); LysoPC(24:1(15Z)/0:0); LysoPC(P-16:0/0:0); LysoPC(P-18:1(9Z)/0:0); LysoPC(0:0/18:0); Calcium; PC(20:3(8Z,11Z,14Z)/20:1(11Z)); PC(22:1(13Z)/18:1(11Z)); PC(P-16:0/14:0); PC(P-16:0/14:1(9Z)); PC(P-16:0/15:0); PC(P-16:0/16:0); PC(P-16:0/16:1(9Z)); PC(P-16:0/18:0); PC(P-16:0/18:1(11Z)); PC(P-16:0/18:1(9Z)); PC(P-16:0/18:2(9Z,12Z)); PC(P-16:0/18:3(6Z,9Z,12Z)); PC(P-16:0/18:3(9Z,12Z,15Z)); PC(P-16:0/18:4(6Z,9Z,12Z,15Z)); PC(P-16:0/20:0); PC(P-16:0/20:1(11Z)); PC(P-16:0/20:2(11Z,14Z)); PC(P-16:0/20:3(5Z,8Z,11Z)); PC(P-16:0/20:3(8Z,11Z,14Z)); PC(P-16:0/20:4(5Z,8Z,11Z,14Z)); PC(P-16:0/20:4(8Z,11Z,14Z,17Z)); PC(P-16:0/20:5(5Z,8Z,11Z,14Z,17Z)); PC(P-16:0/22:0); PC(P-16:0/22:1(13Z)); PC(P-16:0/22:2(13Z,16Z)); PC(P-16:0/22:4(7Z,10Z,13Z,16Z)); PC(P-16:0/22:5(4Z,7Z,10Z,13Z,16Z)); PC(P-16:0/22:5(7Z,10Z,13Z,16Z,19Z)); PC(P-16:0/22:6(4Z,7Z,10Z,13Z,16Z,19Z)); PC(P-16:0/24:0); PC(P-16:0/24:1(15Z)); PC(P-16:0/P-16:0); PC(P-16:0/P-18:1(11Z)); PC(P-16:0/P-18:1(9Z)); PC(P-18:0/14:0); PC(P-18:0/14:1(9Z)); PC(P-18:0/15:0); PC(P-18:0/16:0); PC(P-18:0/16:1(9Z)); PC(P-18:0/18:0); PC(P-18:0/18:1(11Z)); PC(P-18:0/18:1(9Z)); PC(P-18:0/18:2(9Z,12Z)); PC(P-18:0/18:3(6Z,9Z,12Z)); PC(P-18:0/18:3(9Z,12Z,15Z)); PC(P-18:0/18:4(6Z,9Z,12Z,15Z)); PC(P-18:0/20:0); PC(P-18:0/20:1(11Z)); PC(P-18:0/20:2(11Z,14Z)); PC(P-18:0/20:3(5Z,8Z,11Z)); PC(P-18:0/20:3(8Z,11Z,14Z)); PC(P-18:0/20:4(5Z,8Z,11Z,14Z)); PC(P-18:0/20:4(8Z,11Z,14Z,17Z)); PC(P-18:0/20:5(5Z,8Z,11Z,14Z,17Z)); PC(P-18:0/22:0); PC(P-18:0/22:1(13Z)); PC(P-18:0/22:2(13Z,16Z)); PC(P-18:0/22:4(7Z,10Z,13Z,16Z)); PC(P-18:0/22:5(4Z,7Z,10Z,13Z,16Z)); PC(P-18:0/22:5(7Z,10Z,13Z,16Z,19Z)); PC(P-18:0/22:6(4Z,7Z,10Z,13Z,16Z,19Z)); PC(P-18:0/24:0); PC(P-18:0/24:1(15Z)); PC(P-18:0/P-18:1(11Z)); PC(P-18:0/P-18:1(9Z)); PC(P-18:1(11Z)/14:0); PC(P-18:1(11Z)/14:1(9Z)); PC(P-18:1(11Z)/15:0); PC(P-18:1(11Z)/16:0); PC(P-18:1(11Z)/16:1(9Z)); PC(P-18:1(11Z)/18:0); PC(P-18:1(11Z)/18:1(11Z)); PC(P-18:1(11Z)/18:1(9Z)); PC(P-18:1(11Z)/18:2(9Z,12Z)); PC(P-18:1(11Z)/18:3(6Z,9Z,12Z)); PC(P-18:1(11Z)/18:3(9Z,12Z,15Z)); PC(P-18:1(11Z)/18:4(6Z,9Z,12Z,15Z)); PC(P-18:1(11Z)/20:0); PC(P-18:1(11Z)/20:1(11Z)); PC(P-18:1(11Z)/20:2(11Z,14Z)); PC(P-18:1(11Z)/20:3(5Z,8Z,11Z)); PC(P-18:1(11Z)/20:3(8Z,11Z,14Z)); PC(P-18:1(11Z)/20:4(5Z,8Z,11Z,14Z)); PC(P-18:1(11Z)/20:4(8Z,11Z,14Z,17Z)); PC(P-18:1(11Z)/20:5(5Z,8Z,11Z,14Z,17Z)); PC(P-18:1(11Z)/22:0); PC(P-18:1(11Z)/22:1(13Z)); PC(P-18:1(11Z)/22:2(13Z,16Z)); PC(P-18:1(11Z)/22:4(7Z,10Z,13Z,16Z)); PC(P-18:1(11Z)/22:5(4Z,7Z,10Z,13Z,16Z)); PC(P-18:1(11Z)/22:5(7Z,10Z,13Z,16Z,19Z)); PC(P-18:1(11Z)/22:6(4Z,7Z,10Z,13Z,16Z,19Z)); PC(P-18:1(11Z)/24:0); PC(P-18:1(11Z)/24:1(15Z)); PC(P-18:1(11Z)/P-16:0); PC(P-18:1(11Z)/P-18:0); PC(P-18:1(11Z)/P-18:1(11Z)); PC(P-18:1(11Z)/P-18:1(9Z)); PC(P-18:1(9Z)/14:0); PC(P-18:1(9Z)/14:1(9Z)); PC(P-18:1(9Z)/15:0); PC(P-18:1(9Z)/16:0); PC(P-18:1(9Z)/16:1(9Z)); PC(P-18:1(9Z)/18:0); PC(P-18:1(9Z)/18:1(11Z)); PC(P-18:1(9Z)/18:1(9Z)); PC(P-18:1(9Z)/18:2(9Z,12Z)); PC(P-18:1(9Z)/18:3(6Z,9Z,12Z)); PC(P-18:1(9Z)/18:3(9Z,12Z,15Z)); PC(P-18:1(9Z)/18:4(6Z,9Z,12Z,15Z)); PC(P-18:1(9Z)/20:0); PC(P-18:1(9Z)/20:1(11Z)); PC(P-18:1(9Z)/20:2(11Z,14Z)); PC(P-18:1(9Z)/20:3(5Z,8Z,11Z)); PC(P-18:1(9Z)/20:3(8Z,11Z,14Z)); PC(P-18:1(9Z)/20:4(5Z,8Z,11Z,14Z)); PC(P-18:1(9Z)/20:4(8Z,11Z,14Z,17Z)); PC(P-18:1(9Z)/20:5(5Z,8Z,11Z,14Z,17Z)); PC(P-18:1(9Z)/22:0); PC(P-18:1(9Z)/22:1(13Z)); PC(P-18:1(9Z)/22:2(13Z,16Z)); PC(P-18:1(9Z)/22:4(7Z,10Z,13Z,16Z)); PC(P-18:1(9Z)/22:5(4Z,7Z,10Z,13Z,16Z)); PC(P-18:1(9Z)/22:5(7Z,10Z,13Z,16Z,19Z)); PC(P-18:1(9Z)/22:6(4Z,7Z,10Z,13Z,16Z,19Z)); PC(P-18:1(9Z)/24:0); PC(P-18:1(9Z)/24:1(15Z)); PC(P-18:1(9Z)/P-16:0); PC(P-18:1(9Z)/P-18:0); PC(P-18:1(9Z)/P-18:1(11Z)); PC(P-18:1(9Z)/P-18:1(9Z)); PC(O-16:0/18:2(9Z,12Z)) (PMID 12486725); Palmityl-CoA; Heptadecanoyl CoA; Stearoyl-CoA; Eicosanoyl-CoA; Acetyl-CoA; Propionyl-CoA; Butyryl-CoA; Pentanoyl-CoA; Heptanoyl-CoA; Octanoyl-CoA; Nonanoyl-CoA; Decanoyl-CoA (n-C10:0CoA); Undecanoyl-CoA; Lauroyl-CoA; Tetracosanoyl-CoA; Crotonoyl-CoA; Glutaconyl-CoA; trans-2-Hexenoyl-CoA; (2E)-Octenoyl-CoA; (2E)-Decenoyl-CoA; (2E)-Tetradecenoyl-CoA; 3Z-dodecenoyl-CoA; (2E)-Dodecenoyl-CoA; Isobutyryl-CoA; 2-Methylhexanoyl-CoA; Isovaleryl-CoA; Pristanoyl-CoA; LysoPA(0:0/16:0); LysoPA(0:0/18:0); LysoPA(0:0/18:1(9Z)); LysoPA(0:0/18:2(9Z,12Z)); LysoPA(16:0/0:0); LysoPA(18:0/0:0); LysoPA(O-18:0/0:0); LysoPA(18:1(9Z)/0:0); LysoPA(18:2(9Z,12Z)/0:0); LysoPA(P-16:0/0:0); PC(18:1(9Z)e/2:0); LysoPC(P-18:0/0:0); LysoPC(O-18:0/0:0); LysoPC(17:0/0:0); 2-Methylbutyryl-CoA; Acrylyl-CoA; (2E)-Hexadecenoyl-CoA; trans-Octadec-2-enoyl-CoA; Hexanoyl-CoA; PC(O-14:0/16:0); PC(O-14:0/16:1(9Z)); PC(O-16:0/14:1(9Z)); PC(O-16:0/16:1(9Z)); PC(O-16:0/18:0); PC(O-16:0/20:0); PC(O-16:0/20:4(8Z,11Z,14Z,17Z)); PC(O-16:0/22:0); PC(O-16:0/22:6(4Z,7Z,10Z,13Z,16Z,19Z)); PC(O-16:1(9Z)/14:1(9Z)); PC(O-16:1(9Z)/16:1(9Z)); PC(O-16:1(9Z)/18:0); PC(O-16:1(9Z)/18:2(9Z,12Z)); PC(O-16:1(9Z)/20:0); PC(O-16:1(9Z)/20:4(8Z,11Z,14Z,17Z)); PC(O-16:1(9Z)/22:0); PC(O-18:0/18:0); PC(O-18:0/18:2(9Z,12Z)); PC(O-18:0/20:0); PC(O-18:0/20:4(8Z,11Z,14Z,17Z)); PC(O-18:0/22:0); PC(O-18:0/22:6(4Z,7Z,10Z,13Z,16Z,19Z)); PC(O-18:0/24:0); PC(O-18:1(11Z)/16:0); PC(O-18:1(11Z)/18:2(9Z,12Z)); PC(O-18:1(9Z)/16:0); PC(O-18:1(9Z)/18:0); PC(O-18:1(9Z)/18:1(11Z)); PC(O-18:1(9Z)/18:2(9Z,12Z)); PC(O-18:1(9Z)/20:0); PC(O-18:1(9Z)/20:1(11Z)); PC(O-18:1(9Z)/20:4(8Z,11Z,14Z,17Z)); PC(O-18:1(9Z)/22:0); PC(O-18:1(9Z)/24:0); PC(O-18:2(9Z,12Z)/18:2(9Z,12Z)); PC(O-18:2(9Z,12Z)/20:0); PC(O-18:2(9Z,12Z)/22:0); PC(O-18:2(9Z,12Z)/24:0); PC(O-20:0/18:3(6Z,9Z,12Z)); PC(O-20:0/18:3(9Z,12Z,15Z)); PC(O-20:0/20:0); PC(O-20:0/20:4(8Z,11Z,14Z,17Z)); PC(O-20:0/22:0); PC(O-20:1(11Z)/20:4(8Z,11Z,14Z,17Z)); PC(O-22:0/18:3(6Z,9Z,12Z)); PC(O-22:0/18:3(9Z,12Z,15Z)); PC(O-22:0/20:1(11Z)); PC(O-22:0/20:4(8Z,11Z,14Z,17Z)); PC(O-22:0/22:3(10Z,13Z,16Z)); PC(O-22:0/22:6(4Z,7Z,10Z,13Z,16Z,19Z)); PC(O-22:1(13Z)/20:4(8Z,11Z,14Z,17Z)); PC(O-22:1(13Z)/22:2(13Z,16Z)); PC(O-22:1(13Z)/22:3(10Z,13Z,16Z)); PC(O-22:2(13Z,16Z)/20:2(11Z,14Z)); PC(O-22:2(13Z,16Z)/22:2(13Z,16Z)); PC(O-22:2(13Z,16Z)/22:3(10Z,13Z,16Z)); PC(O-22:3(10Z,13Z,16Z)/22:3(10Z,13Z,16Z)); PC(O-24:0/18:3(6Z,9Z,12Z)); PC(O-24:0/18:3(9Z,12Z,15Z)); PC(O-24:0/20:4(8Z,11Z,14Z,17Z)); Coenzyme A; 1-O-Hexadecyl-sn-glycero-3-phosphocholine; Lysophosphatidylcholine; PC(14:0/18:1(12Z)-2OH(9,10)); PC(14:0/18:1(12Z)-O(9S,10R)); PC(14:0/18:1(9Z)-O(12,13)); PC(14:0/18:2(10E,12Z)+=O(9)); PC(14:0/18:2(9Z,11E)+=O(13)); PC(14:0/18:3(10,12,15)-OH(9)); PC(14:0/18:3(9,11,15)-OH(13)); PC(14:0/20:3(5Z,11Z,14Z)-O(8,9)); PC(14:0/20:3(5Z,8Z,11Z)-O(14R,15S)); PC(14:0/20:3(5Z,8Z,14Z)-O(11S,12R)); PC(14:0/20:3(6,8,11)-OH(5)); PC(14:0/20:3(8Z,11Z,14Z)-2OH(5,6)); PC(14:0/20:3(8Z,11Z,14Z)-O(5,6)); PC(14:0/20:4(5E,8Z,12Z,14Z)-OH(11R)); PC(14:0/20:4(5Z,7E,11Z,14Z)-OH(9)); PC(14:0/20:4(5Z,8Z,10E,14Z)-OH(12S)); PC(14:0/20:4(5Z,8Z,11Z,13E)+=O(15)); PC(14:0/20:4(5Z,8Z,11Z,13E)-OH(15S)); PC(14:0/20:4(5Z,8Z,11Z,14Z)-OH(16R)); PC(14:0/20:4(5Z,8Z,11Z,14Z)-OH(17)); PC(14:0/20:4(5Z,8Z,11Z,14Z)-OH(18R)); PC(14:0/20:4(5Z,8Z,11Z,14Z)-OH(19S)); PC(14:0/20:4(5Z,8Z,11Z,14Z)-OH(20)); PC(14:0/20:4(6E,8Z,11Z,13E)-2OH(5S,15S)); PC(14:0/20:4(6E,8Z,11Z,14Z)+=O(5)); PC(14:0/20:4(6E,8Z,11Z,14Z)-OH(5S)); PC(14:0/20:4(6Z,8E,10E,14Z)-2OH(5S,12R)); PC(14:0/20:4(7E,9E,11Z,13E)-3OH(5S,6R,15S)); PC(14:0/20:4(8Z,11Z,14Z,17Z)-2OH(5S,6R)); PC(14:0/20:5(5Z,8Z,10E,14Z,17Z)-OH(12)); PC(14:0/20:5(5Z,8Z,11Z,14Z,16E)-OH(18)); PC(14:0/20:5(5Z,8Z,11Z,14Z,16E)-OH(18R)); PC(14:0/20:5(6E,8Z,11Z,14Z,17Z)-OH(5)); PC(14:0/20:5(7Z,9Z,11E,13E,17Z)-3OH(5,6,15)); PC(14:0/22:5(4Z,7Z,10Z,13Z,19Z)-O(16,17)); PC(14:0/22:6(4Z,7Z,10Z,12E,16Z,19Z)-OH(14)); PC(14:0/22:6(4Z,7Z,10Z,13E,15E,19Z)-OH(17)); PC(14:0/22:6(4Z,7Z,11E,13Z,15E,19Z)-2OH(10S,17)); PC(14:0/22:6(4Z,8Z,10Z,13Z,16Z,19Z)-OH(7)); PC(14:0/22:6(5Z,7Z,10Z,13Z,16Z,19Z)-OH(4)); PC(14:0/22:6(5Z,8E,10Z,13Z,15E,19Z)-2OH(7S, 17S)); PC(14:0/5-iso PGF2VI); PC(14:0/6 keto-PGF1alpha); PC(14:0/LTE4); PC(14:0/PGD1); PC(14:0/PGD2); PC(14:0/PGE1); PC(14:0/PGE2); PC(14:0/PGF1alpha); PC(14:0/PGF2alpha); PC(14:0/PGJ2); PC(14:0/TXB2); PC(14:1(9Z)/18:1(12Z)-2OH(9,10)); PC(14:1(9Z)/18:1(12Z)-O(9S,10R)); PC(14:1(9Z)/18:1(9Z)-O(12,13)); PC(14:1(9Z)/18:2(10E,12Z)+=O(9)); PC(14:1(9Z)/18:2(9Z,11E)+=O(13)); PC(14:1(9Z)/18:3(10,12,15)-OH(9)); PC(14:1(9Z)/18:3(9,11,15)-OH(13)); PC(14:1(9Z)/20:3(5Z,11Z,14Z)-O(8,9)); PC(14:1(9Z)/20:3(5Z,8Z,11Z)-O(14R,15S)); PC(14:1(9Z)/20:3(5Z,8Z,14Z)-O(11S,12R)); PC(14:1(9Z)/20:3(6,8,11)-OH(5)); PC(14:1(9Z)/20:3(8Z,11Z,14Z)-2OH(5,6)); PC(14:1(9Z)/20:3(8Z,11Z,14Z)-O(5,6)); PC(14:1(9Z)/20:4(5E,8Z,12Z,14Z)-OH(11R)); PC(14:1(9Z)/20:4(5Z,7E,11Z,14Z)-OH(9)); PC(14:1(9Z)/20:4(5Z,8Z,10E,14Z)-OH(12S)); PC(14:1(9Z)/20:4(5Z,8Z,11Z,13E)+=O(15)); PC(14:1(9Z)/20:4(5Z,8Z,11Z,13E)-OH(15S)); PC(14:1(9Z)/20:4(5Z,8Z,11Z,14Z)-OH(16R)); PC(14:1(9Z)/20:4(5Z,8Z,11Z,14Z)-OH(17)); PC(14:1(9Z)/20:4(5Z,8Z,11Z,14Z)-OH(18R)); PC(14:1(9Z)/20:4(5Z,8Z,11Z,14Z)-OH(19S)); PC(14:1(9Z)/20:4(5Z,8Z,11Z,14Z)-OH(20)); PC(14:1(9Z)/20:4(6E,8Z,11Z,13E)-2OH(5S,15S)); PC(14:1(9Z)/20:4(6E,8Z,11Z,14Z)+=O(5)); PC(14:1(9Z)/20:4(6E,8Z,11Z,14Z)-OH(5S)); PC(14:1(9Z)/20:4(6Z,8E,10E,14Z)-2OH(5S,12R)); PC(14:1(9Z)/20:4(7E,9E,11Z,13E)-3OH(5S,6R,15S)); PC(14:1(9Z)/20:4(8Z,11Z,14Z,17Z)-2OH(5S,6R)); PC(14:1(9Z)/20:5(5Z,8Z,10E,14Z,17Z)-OH(12)); PC(14:1(9Z)/20:5(5Z,8Z,11Z,14Z,16E)-OH(18)); PC(14:1(9Z)/20:5(5Z,8Z,11Z,14Z,16E)-OH(18R)); PC(14:1(9Z)/20:5(6E,8Z,11Z,14Z,17Z)-OH(5)); PC(14:1(9Z)/20:5(7Z,9Z,11E,13E,17Z)-3OH(5,6,15)); PC(14:1(9Z)/22:5(4Z,7Z,10Z,13Z,19Z)-O(16,17)); PC(14:1(9Z)/22:6(4Z,7Z,10Z,12E,16Z,19Z)-OH(14)); PC(14:1(9Z)/22:6(4Z,7Z,10Z,13E,15E,19Z)-OH(17)); PC(14:1(9Z)/22:6(4Z,7Z,11E,13Z,15E,19Z)-2OH(10S,17)); PC(14:1(9Z)/22:6(4Z,8Z,10Z,13Z,16Z,19Z)-OH(7)); PC(14:1(9Z)/22:6(5Z,7Z,10Z,13Z,16Z,19Z)-OH(4)); PC(14:1(9Z)/22:6(5Z,8E,10Z,13Z,15E,19Z)-2OH(7S, 17S)); PC(14:1(9Z)/5-iso PGF2VI); PC(14:1(9Z)/6 keto-PGF1alpha); PC(14:1(9Z)/LTE4); PC(14:1(9Z)/PGD1); PC(14:1(9Z)/PGD2); PC(14:1(9Z)/PGE1); PC(14:1(9Z)/PGE2); PC(14:1(9Z)/PGF1alpha); PC(14:1(9Z)/PGF2alpha); PC(14:1(9Z)/PGJ2); PC(14:1(9Z)/TXB2); PC(15:0/18:1(12Z)-2OH(9,10)); PC(15:0/18:1(12Z)-O(9S,10R)); PC(15:0/18:1(9Z)-O(12,13)); PC(15:0/18:2(10E,12Z)+=O(9)); PC(15:0/18:2(9Z,11E)+=O(13)); PC(15:0/18:3(10,12,15)-OH(9)); PC(15:0/18:3(9,11,15)-OH(13)); PC(15:0/20:3(5Z,11Z,14Z)-O(8,9)); PC(15:0/20:3(5Z,8Z,11Z)-O(14R,15S)); PC(15:0/20:3(5Z,8Z,14Z)-O(11S,12R)); PC(15:0/20:3(6,8,11)-OH(5)); PC(15:0/20:3(8Z,11Z,14Z)-2OH(5,6)); PC(15:0/20:3(8Z,11Z,14Z)-O(5,6)); PC(15:0/20:4(5E,8Z,12Z,14Z)-OH(11R)); PC(15:0/20:4(5Z,7E,11Z,14Z)-OH(9)); PC(15:0/20:4(5Z,8Z,10E,14Z)-OH(12S)); PC(15:0/20:4(5Z,8Z,11Z,13E)+=O(15)); PC(15:0/20:4(5Z,8Z,11Z,13E)-OH(15S)); PC(15:0/20:4(5Z,8Z,11Z,14Z)-OH(16R)); PC(15:0/20:4(5Z,8Z,11Z,14Z)-OH(17)); PC(15:0/20:4(5Z,8Z,11Z,14Z)-OH(18R)); PC(15:0/20:4(5Z,8Z,11Z,14Z)-OH(19S)); PC(15:0/20:4(5Z,8Z,11Z,14Z)-OH(20)); PC(15:0/20:4(6E,8Z,11Z,13E)-2OH(5S,15S)); PC(15:0/20:4(6E,8Z,11Z,14Z)+=O(5)); PC(15:0/20:4(6E,8Z,11Z,14Z)-OH(5S)); PC(15:0/20:4(6Z,8E,10E,14Z)-2OH(5S,12R)); PC(15:0/20:4(7E,9E,11Z,13E)-3OH(5S,6R,15S)); PC(15:0/20:4(8Z,11Z,14Z,17Z)-2OH(5S,6R)); PC(15:0/20:5(5Z,8Z,10E,14Z,17Z)-OH(12)); PC(15:0/20:5(5Z,8Z,11Z,14Z,16E)-OH(18)); PC(15:0/20:5(5Z,8Z,11Z,14Z,16E)-OH(18R)); PC(15:0/20:5(6E,8Z,11Z,14Z,17Z)-OH(5)); PC(15:0/20:5(7Z,9Z,11E,13E,17Z)-3OH(5,6,15)); PC(15:0/22:5(4Z,7Z,10Z,13Z,19Z)-O(16,17)); PC(15:0/22:6(4Z,7Z,10Z,12E,16Z,19Z)-OH(14)); PC(15:0/22:6(4Z,7Z,10Z,13E,15E,19Z)-OH(17)); PC(15:0/22:6(4Z,7Z,11E,13Z,15E,19Z)-2OH(10S,17)); PC(15:0/22:6(4Z,8Z,10Z,13Z,16Z,19Z)-OH(7)); PC(15:0/22:6(5Z,7Z,10Z,13Z,16Z,19Z)-OH(4)); PC(15:0/22:6(5Z,8E,10Z,13Z,15E,19Z)-2OH(7S, 17S)); PC(15:0/5-iso PGF2VI); PC(15:0/6 keto-PGF1alpha); PC(15:0/LTE4); PC(15:0/PGD1); PC(15:0/PGD2); PC(15:0/PGE1); PC(15:0/PGE2); PC(15:0/PGF1alpha); PC(15:0/PGF2alpha); PC(15:0/PGJ2); PC(15:0/TXB2); PC(16:0/18:1(12Z)-2OH(9,10)); PC(16:0/18:1(12Z)-O(9S,10R)); PC(16:0/18:1(9Z)-O(12,13)); PC(16:0/18:2(10E,12Z)+=O(9)); PC(16:0/18:2(9Z,11E)+=O(13)); PC(16:0/18:3(10,12,15)-OH(9)); PC(16:0/18:3(9,11,15)-OH(13)); PC(16:0/19:0); PC(16:0/20:3(5Z,11Z,14Z)-O(8,9)); PC(16:0/20:3(5Z,8Z,11Z)-O(14R,15S)); PC(16:0/20:3(5Z,8Z,14Z)-O(11S,12R)); PC(16:0/20:3(6,8,11)-OH(5)); PC(16:0/20:3(8Z,11Z,14Z)-2OH(5,6)); PC(16:0/20:3(8Z,11Z,14Z)-O(5,6)); PC(16:0/20:4(5E,8Z,12Z,14Z)-OH(11R)); PC(16:0/20:4(5Z,7E,11Z,14Z)-OH(9)); PC(16:0/20:4(5Z,8Z,10E,14Z)-OH(12S)); PC(16:0/20:4(5Z,8Z,11Z,13E)+=O(15)); PC(16:0/20:4(5Z,8Z,11Z,13E)-OH(15S)); PC(16:0/20:4(5Z,8Z,11Z,14Z)-OH(16R)); PC(16:0/20:4(5Z,8Z,11Z,14Z)-OH(17)); PC(16:0/20:4(5Z,8Z,11Z,14Z)-OH(18R)); PC(16:0/20:4(5Z,8Z,11Z,14Z)-OH(19S)); PC(16:0/20:4(5Z,8Z,11Z,14Z)-OH(20)); PC(16:0/20:4(6E,8Z,11Z,13E)-2OH(5S,15S)); PC(16:0/20:4(6E,8Z,11Z,14Z)+=O(5)); PC(16:0/20:4(6E,8Z,11Z,14Z)-OH(5S)); PC(16:0/20:4(6Z,8E,10E,14Z)-2OH(5S,12R)); PC(16:0/20:4(7E,9E,11Z,13E)-3OH(5S,6R,15S)); PC(16:0/20:4(8Z,11Z,14Z,17Z)-2OH(5S,6R)); PC(16:0/20:5(5Z,8Z,10E,14Z,17Z)-OH(12)); PC(16:0/20:5(5Z,8Z,11Z,14Z,16E)-OH(18)); PC(16:0/20:5(5Z,8Z,11Z,14Z,16E)-OH(18R)); PC(16:0/20:5(6E,8Z,11Z,14Z,17Z)-OH(5)); PC(16:0/20:5(7Z,9Z,11E,13E,17Z)-3OH(5,6,15)); PC(16:0/22:5(4Z,7Z,10Z,13Z,19Z)-O(16,17)); PC(16:0/22:6(4Z,7Z,10Z,12E,16Z,19Z)-OH(14)); PC(16:0/22:6(4Z,7Z,10Z,13E,15E,19Z)-OH(17)); PC(16:0/22:6(4Z,7Z,11E,13Z,15E,19Z)-2OH(10S,17)); PC(16:0/22:6(4Z,8Z,10Z,13Z,16Z,19Z)-OH(7)); PC(16:0/22:6(5Z,7Z,10Z,13Z,16Z,19Z)-OH(4)); PC(16:0/22:6(5Z,8E,10Z,13Z,15E,19Z)-2OH(7S, 17S)); PC(16:0/5-iso PGF2VI); PC(16:0/6 keto-PGF1alpha); PC(16:0/LTE4); PC(16:0/PGD1); PC(16:0/PGD2); PC(16:0/PGE1); PC(16:0/PGE2); PC(16:0/PGF1alpha); PC(16:0/PGF2alpha); PC(16:0/PGJ2); PC(16:0/TXB2); PC(16:0p/22:6)